Mannose Metabolism in Streptomyces coelicolor A3(2)
Subsystem of Streptomyces_coelicolor_A3(2)_SEED_model (yw595/SEED), a genome-scale metabolic model of Streptomyces coelicolor A3(2). It holds 3 reactions and 3 genes.

reaction | equation | compartment | EC | gene rule | PMID
rxn00559: D-Mannose-6-phosphate ketol-isomerase | D-mannose-6-phosphate ⇌ D-fructose-6-phosphate | cytosol | 5.3.1.8 | peg.2987 | -
rxn01329: D-Mannose 6-phosphate 1,6-phosphomutase | D-mannose-6-phosphate ⇌ D-Mannose1-phosphate | cytosol | 5.4.2.8 | (peg.1355) or (peg.2990) | -
rxn00641: GTP:alpha-D-mannose-1-phosphate guanylyltransferase | GTP + D-Mannose1-phosphate ⇌ PPi + GDP-mannose | cytosol | 2.7.7.13 | peg.1355 | -